# Valine, leucine and isoleucine biosynthesis - Corynebacterium pseudotuberculosis 258
KEGG pathway coe00290
Organism: Corynebacterium pseudotuberculosis 258 (Prokaryotes > Bacteria > Actinomycetota > Corynebacterium)
Projected from a reference pathway through KEGG orthologs, so not all of it need apply to this organism.
Class: Metabolism > Amino acid metabolism

Valine/isoleucine biosynthesis, pyruvate => valine / 2-oxobutanoate => isoleucine (module M00019, complete in this genome)
(1) Pyruvate => (S)-2-Acetolactate. (S)-2-Acetolactate + CO2 <=> 2 Pyruvate (R00226, EC 2.2.1.6). Catalysed by acetolactate synthase I/II/III large subunit: CP258_04625; acetolactate synthase I/III small subunit: ilvN (CP258_04630).
(2) (S)-2-Acetolactate <=> 3-Hydroxy-3-methyl-2-oxobutanoic acid (R05071, EC 1.1.1.86). Catalysed by ketol-acid reductoisomerase: ilvC (CP258_04635).
(3) 3-Hydroxy-3-methyl-2-oxobutanoic acid <=> (R)-2,3-Dihydroxy-3-methylbutanoate. (R)-2,3-Dihydroxy-3-methylbutanoate + NADP+ <=> 3-Hydroxy-3-methyl-2-oxobutanoic acid + NADPH + H+ (R04440, EC 1.1.1.86). Catalysed by ketol-acid reductoisomerase: ilvC.
  Alternative to steps 2-3: (S)-2-Acetolactate => (R)-2,3-Dihydroxy-3-methylbutanoate. (R)-2,3-Dihydroxy-3-methylbutanoate + NADP+ <=> (S)-2-Acetolactate + NADPH + H+ (R04439, EC 1.1.1.86). Catalysed by ketol-acid reductoisomerase: ilvC.
(4) (R)-2,3-Dihydroxy-3-methylbutanoate => 3-Methyl-2-oxobutanoic acid. (R)-2,3-Dihydroxy-3-methylbutanoate <=> 3-Methyl-2-oxobutanoic acid + H2O (R04441, EC 4.2.1.9). Catalysed by dihydroxy-acid dehydratase: ilvD (CP258_04610).
(5) 3-Methyl-2-oxobutanoic acid => L-Valine. L-Valine + 2-Oxoglutarate <=> 3-Methyl-2-oxobutanoic acid + L-Glutamate (R01214, EC 2.6.1.42). Catalysed by branched-chain amino acid aminotransferase: CP258_07400.
(6) New starting compound: 2-Oxobutanoate => (S)-2-Aceto-2-hydroxybutanoate. Pyruvate + 2-Oxobutanoate <=> (S)-2-Aceto-2-hydroxybutanoate + CO2 (R08648, EC 2.2.1.6). Catalysed by acetolactate synthase I/II/III large subunit: CP258_04625; acetolactate synthase I/III small subunit: ilvN.
(7) (S)-2-Aceto-2-hydroxybutanoate <=> (R)-3-Hydroxy-3-methyl-2-oxopentanoate (R05069, EC 1.1.1.86). Catalysed by ketol-acid reductoisomerase: ilvC.
(8) (R)-3-Hydroxy-3-methyl-2-oxopentanoate <=> (R)-2,3-Dihydroxy-3-methylpentanoate. (R)-2,3-Dihydroxy-3-methylpentanoate + NADP+ <=> (R)-3-Hydroxy-3-methyl-2-oxopentanoate + NADPH + H+ (R05068, EC 1.1.1.86). Catalysed by ketol-acid reductoisomerase: ilvC.
(9) (R)-2,3-Dihydroxy-3-methylpentanoate => (S)-3-Methyl-2-oxopentanoic acid. (R)-2,3-Dihydroxy-3-methylpentanoate <=> (S)-3-Methyl-2-oxopentanoic acid + H2O (R05070, EC 4.2.1.9). Catalysed by dihydroxy-acid dehydratase: ilvD.
(10) (S)-3-Methyl-2-oxopentanoic acid => L-Isoleucine. L-Isoleucine + 2-Oxoglutarate <=> (S)-3-Methyl-2-oxopentanoic acid + L-Glutamate (R02199, EC 2.6.1.42). Catalysed by branched-chain amino acid aminotransferase: CP258_07400.

Leucine biosynthesis, 2-oxoisovalerate => 2-oxoisocaproate (module M00432, complete in this genome)
(1) 3-Methyl-2-oxobutanoic acid + Acetyl-CoA => alpha-Isopropylmalate. alpha-Isopropylmalate + CoA <=> Acetyl-CoA + 3-Methyl-2-oxobutanoic acid + H2O (R01213, EC 2.3.3.13). Catalysed by 2-isopropylmalate synthase: leuA (CP258_00915).
(2) alpha-Isopropylmalate <=> (2R,3S)-3-Isopropylmalate. alpha-Isopropylmalate <=> 2-Isopropylmaleate + H2O (R03968, EC 4.2.1.33). Catalysed by 3-isopropylmalate/(R)-2-methylmalate dehydratase large subunit: leuC (CP258_04735); 3-isopropylmalate/(R)-2-methylmalate dehydratase small subunit: leuD (CP258_04740). Then: (2R,3S)-3-Isopropylmalate <=> 2-Isopropylmaleate + H2O (R04001, EC 4.2.1.33). Catalysed by 3-isopropylmalate/(R)-2-methylmalate dehydratase large subunit: leuC; 3-isopropylmalate/(R)-2-methylmalate dehydratase small subunit: leuD.
(3) (2R,3S)-3-Isopropylmalate => 4-Methyl-2-oxopentanoate. (2R,3S)-3-Isopropylmalate + NAD+ <=> (2S)-2-Isopropyl-3-oxosuccinate + NADH + H+ (R04426, EC 1.1.1.85). Catalysed by 3-isopropylmalate dehydrogenase: CP258_04660. Then: 4-Methyl-2-oxopentanoate + CO2 <=> (2S)-2-Isopropyl-3-oxosuccinate (R01652). Non-enzymatic.

Isoleucine biosynthesis, pyruvate => 2-oxobutanoate (module M00535, partly present)
(1) Pyruvate => (R)-2-Methylmalate. Reaction R07399. No gene is listed for this step.
(2) (R)-2-Methylmalate => 2-Methylmaleate. (R)-2-Methylmalate <=> 2-Methylmaleate + H2O (R03896, EC 4.2.1.35). Catalysed by 3-isopropylmalate/(R)-2-methylmalate dehydratase large subunit: leuC; 3-isopropylmalate/(R)-2-methylmalate dehydratase small subunit: leuD.
(3) 2-Methylmaleate => D-erythro-3-Methylmalate. 2-Methylmaleate + H2O <=> D-erythro-3-Methylmalate (R03898, EC 4.2.1.35). Catalysed by 3-isopropylmalate/(R)-2-methylmalate dehydratase large subunit: leuC; 3-isopropylmalate/(R)-2-methylmalate dehydratase small subunit: leuD.
(4) D-erythro-3-Methylmalate => 2-Oxobutanoate. 2-Oxobutanoate + CO2 + NADH + H+ <=> D-erythro-3-Methylmalate + NAD+ (R00994, EC 1.1.1.85). Catalysed by 3-isopropylmalate dehydrogenase: CP258_04660.

Further reactions
  L-Threonine => 2-Oxobutanoate. L-Threonine <=> 2-Oxobutanoate + Ammonia (R00996, EC 4.3.1.19). Catalysed by threonine dehydratase: ilvA (CP258_07110).
  3-Methyl-2-oxobutanoic acid <=> L-Valine. L-Valine + Pyruvate <=> 3-Methyl-2-oxobutanoic acid + L-Alanine (R01215, EC 2.6.1.66). Catalysed by alanine-synthesizing transaminase: CP258_09950.
  L-Leucine <=> 4-Methyl-2-oxopentanoate. L-Leucine + 2-Oxoglutarate <=> 4-Methyl-2-oxopentanoate + L-Glutamate (R01090, EC 2.6.1.42). Catalysed by branched-chain amino acid aminotransferase: CP258_07400.

Compounds on the reference map, across all species
Pyruvate; Acetyl-CoA; 2-Oxobutanoate; L-Leucine; 3-Methyl-2-oxobutanoic acid; L-Valine; L-Threonine; 4-Methyl-2-oxopentanoate; L-Isoleucine; (S)-3-Methyl-2-oxopentanoic acid; 2-Methylmaleate; alpha-Isopropylmalate; (R)-2-Methylmalate; 2-Isopropylmaleate; 3-Hydroxy-3-methyl-2-oxobutanoic acid; (2S)-2-Isopropyl-3-oxosuccinate; (R)-2,3-Dihydroxy-3-methylbutanoate; (2R,3S)-3-Isopropylmalate; (S)-2-Aceto-2-hydroxybutanoate; (R)-2,3-Dihydroxy-3-methylpentanoate; (S)-2-Acetolactate; D-erythro-3-Methylmalate; (R)-3-Hydroxy-3-methyl-2-oxopentanoate

Modules complete in this genome
  Valine/isoleucine biosynthesis, pyruvate => valine / 2-oxobutanoate => isoleucine (M00019)
  Isoleucine biosynthesis, threonine => 2-oxobutanoate => isoleucine (M00570)
  Leucine biosynthesis, 2-oxoisovalerate => 2-oxoisocaproate (M00432)

Related pathways
  Glycine, serine and threonine metabolism; Valine, leucine and isoleucine degradation; Pyruvate metabolism
